Reactions with no subsystem in Bacteroides salyersiae (part 1 of 2)
Subsystem of 291644.0 (lanl/friendlyNets), a genome-scale metabolic model of Bacteroides salyersiae. It holds 260 reactions and 227 genes.

1. FACOAL160(ISO) (rxn05250_c0), EC 6.2.1.3
   fa6 + ATP + CoA -> AMP + fa6coa + PPi  (cytosol)
   Genes: WP_007479085.1 or WP_224203538.1 or RB604_RS13370 [WP_005923101.1] or WP_005932357.1 or WP_005933546.1

2. isohexadecanoyl-1-acylglycerol-3-phosphate O-acyltransferase (rxn10219_c0), EC 2.3.1.51
   1-isohexadecanoyl-sn-glycerol 3-phosphate + fa6coa -> CoA + H+ + 1,2-diisohexadecanoyl-sn-glycerol 3-phosphate  (cytosol)
   Genes: WP_264379867.1

3. isohexadecanoyl-phosphatidate cytidylyltransferase (rxn10225_c0), EC 2.7.7.41
   1,2-diisohexadecanoyl-sn-glycerol 3-phosphate + CTP -> PPi + H+ + CDP-1,2-diisohexadecanoylglycerol  (cytosol)
   Genes: WP_264380655.1

4. isohexadecanoyl-CDPdiacylglycerol-serine O-phosphatidyltransferase (rxn10231_c0), EC 2.7.8.8
   CDP-1,2-diisohexadecanoylglycerol + L-Serine -> Diisohexadecanoylphosphatidylserine + CMP + 2 H+  (cytosol)
   Genes: WP_005925949.1

5. isohexadecanoyl-phosphatidylserine decarboxylase (rxn10237_c0), EC 4.1.1.65
   2 H+ + Diisohexadecanoylphosphatidylserine -> Diisohexadecanoylphosphatidylethanolamine + CO2  (cytosol)
   Genes: RB604_RS07795 [WP_025818970.1]

6. [Acyl-carrier-protein] acetyltransferase (rxn05457_c0)
   Myristoyl-ACP + CoA <-> Myristoyl-CoA + ACP  (cytosol)
   Genes: fabD [WP_005931953.1]

7. myristoyl-1-acylglycerol-3-phosphate O-acyltransferase (rxn10212_c0), EC 2.3.1.51
   H+ + Myristoyl-CoA + 1-tetradecanoyl-sn-glycerol 3-phosphate -> CoA + 1,2-ditetradecanoyl-sn-glycerol 3-phosphate  (cytosol)
   Genes: WP_264379867.1

8. CDP-diacylglycerol synthetase (n-C14:0) (rxn08307_c0), EC 2.7.7.41
   CTP + 1,2-ditetradecanoyl-sn-glycerol 3-phosphate -> PPi + H+ + CDP-1,2-ditetradecanoylglycerol  (cytosol)
   Genes: WP_264380655.1

9. Phosphatidylserine syntase (n-C14:0) (rxn09206_c0), EC 2.7.8.8
   CDP-1,2-ditetradecanoylglycerol + L-Serine -> phosphatidylserine ditetradecanoyl + CMP + 2 H+  (cytosol)
   Genes: WP_005925949.1

10. Phosphatidylserine decarboxylase (n-C14:0) (rxn09198_c0), EC 4.1.1.65
   2 H+ + phosphatidylserine ditetradecanoyl -> phosphatidylethanolamine ditetradecanoyl + CO2  (cytosol)
   Genes: RB604_RS07795 [WP_025818970.1]

11. stearyl-ACP:[acyl-carrier-protein] transferase (rxn05459_c0), EC 2.3.1.3
   Octodecanoyl-ACP + CoA + H+ <-> strcoa + ACP  (cytosol)
   Genes: RB604_RS21175 [WP_005933433.1] or fabD [WP_005931953.1]

12. stearoyl-1-acylglycerol-3-phosphate O-acyltransferase (rxn10213_c0), EC 2.3.1.51
   1-octadecanoyl-sn-glycerol 3-phosphate + H+ + strcoa -> 1,2-dioctadecanoyl-sn-glycerol 3-phosphate + CoA  (cytosol)
   Genes: WP_264379867.1

13. CDP-diacylglycerol synthetase (n-C18:0) (rxn08311_c0), EC 2.7.7.41
   CTP + 1,2-dioctadecanoyl-sn-glycerol 3-phosphate -> CDP-1,2-dioctadecanoylglycerol + PPi + H+  (cytosol)
   Genes: WP_264380655.1

14. Phosphatidylserine syntase (n-C18:0) (rxn09210_c0), EC 2.7.8.8
   L-Serine + CDP-1,2-dioctadecanoylglycerol -> CMP + 2 H+ + phosphatidylserine dioctadecanoyl  (cytosol)
   Genes: WP_005925949.1

15. Phosphatidylserine decarboxylase (n-C18:0) (rxn09202_c0), EC 4.1.1.65
   phosphatidylserine dioctadecanoyl + 2 H+ -> phosphatidylethanolamine dioctadecanoyl + CO2  (cytosol)
   Genes: RB604_RS07795 [WP_025818970.1]

16. biomass (bio1)
   0.00280616 Heme + 0.00280616 Siroheme + 0.0311453 Phosphatidylglycerol dioctadecanoyl + 0.0250106 core oligosaccharide lipid A + 0.00280616 Ca2+ + 0.0311453 Stearoylcardiolipin (B. subtilis) + 0.00280616 Calomide + 0.00280616 Tetrahydrofolate + 0.00280616 Ubiquinone-8 + 0.00280616 Fe2+ + 0.0250106 Peptidoglycan polymer (n subunits) + 0.00280616 Menaquinone 8 + 0.00280616 Riboflavin + 0.00280616 NAD + 40.1102 ATP + 0.219088 L-Glutamate + 0.0908319 UTP + 0.00280616 FMN + 0.00280616 Spermidine + 0.00280616 CoA + 0.0311453 phosphatidylethanolamine dioctadecanoyl + 0.00280616 Sulfate + 0.427934 L-Alanine + DNA replication + 0.00280616 Mn2+ + 0.00280616 Zn2+ + 0.211073 L-Threonine + 0.00280616 10-Formyltetrahydrofolate + 0.00280616 Pyridoxal phosphate + 0.00280616 BIOT + 0.00280616 ACP + 0.246697 L-Arginine + 0.00280616 S-Adenosyl-L-methionine + 0.0157642 TTP + Protein biosynthesis + 0.135407 GTP + 0.375389 L-Leucine + 0.00280616 GSH + 0.00280616 Co2+ + 0.00280616 Cu2+ + 0.200831 L-Aspartate + 0.184355 L-Proline + 0.0841036 CTP + 0.00280616 2-Demethylmenaquinone 8 + 0.241799 L-Isoleucine + 0.219088 L-Glutamine + 0.00280616 NADP + 0.00280616 5-Methyltetrahydrofolate + 0.50987 Glycine + 0.154519 L-Phenylalanine + RNA transcription + 0.00280616 Putrescine + 0.0162769 dCTP + 0.200831 L-Asparagine + 0.127801 L-Methionine + 0.00280616 UDP-N-acetylglucosamine + 0.0157642 dATP + 0.00280616 Cl- + 0.352233 L-Valine + 0.0250106 Bactoprenyl diphosphate + 0.120677 L-Tyrosine + 0.0472019 L-Tryptophan + 0.0162769 dGTP + 0.00280616 fe3 + 0.0761465 L-Cysteine + 0.00280616 TPP + 0.0792636 L-Histidine + 35.5403 H2O + 0.00280616 FAD + 0.179456 L-Serine + 0.00280616 K+ + 0.285438 L-Lysine + 0.00280616 Mg -> 0.00280616 apo-ACP + Biomass + 0.00280616 Dimethylbenzimidazole + 40 ADP + 40 H+ + 0.4846 PPi + 39.9972 Phosphate + 0.0250106 Peptidoglycan polymer (n-1 subunits) + 0.00280616 Cobinamide  (cytosol)

17. Peptidoglycan subunit synthesis (rxn10199_c0)
   Peptidoglycan polymer (n-1 subunits) + Undecaprenyl-diphospho-N-acetylmuramoyl--N-acetylglucosamine-L-ala-D-glu-meso-2-6-diaminopimeloyl-D-ala-D-ala <-> Bactoprenyl diphosphate + Peptidoglycan polymer (n subunits)  (cytosol)
   Genes: WP_264379813.1

18. Phosphatidylglycerol synthase (n-C18:0) (rxn09113_c0), EC 2.7.8.5
   Glycerol-3-phosphate + CDP-1,2-dioctadecanoylglycerol -> CMP + Phosphatidylglycerophosphate dioctadecanoyl  (cytosol)

19. phosphatidylglycerol phosphate phosphatase (n-C18:0) (rxn09106_c0), EC 3.1.3.27
   Phosphatidylglycerophosphate dioctadecanoyl + H2O -> Phosphate + H+ + Phosphatidylglycerol dioctadecanoyl  (cytosol)

20. stearoyl-cardiolipin synthase (rxn10336_c0)
   2 Phosphatidylglycerol dioctadecanoyl -> Glycerol + Stearoylcardiolipin (B. subtilis)  (cytosol)

21. acyl-[acyl-carrier-protein] synthetase  (n-C16:1) (rxn08017_c0), EC 6.2.1.20
   hexadecenoate + ATP + ACP -> Hexadecenoyl-ACP + PPi + AMP + 2 H+  (cytosol)
   Genes: RB604_RS04975 [WP_002558672.1]

22. 1-hexadec-7-enoyl-sn-glycerol 3-phosphate O-acyltransferase (n-C16:1) (rxn08087_c0), EC 2.3.1.51
   1-hexadec-9-enoyl-sn-glycerol 3-phosphate + H+ + Hexadecenoyl-ACP -> ACP + 1,2-dihexadec-9-enoyl-sn-glycerol 3-phosphate  (cytosol)
   Genes: WP_264379867.1

23. laurate-[acyl-carrier-protein] ligase (rxn08020_c0), EC 6.2.1.20
   ATP + ddca + ACP -> PPi + AMP + H+ + Dodecanoyl-ACP  (cytosol)
   Genes: RB604_RS04975 [WP_002558672.1]

24. 1-tetradecanoyl-sn-glycerol 3-phosphate O-acyltransferase (n-C12:0) (rxn08083_c0), EC 2.3.1.51
   1-dodecanoyl-sn-glycerol 3-phosphate + H+ + Dodecanoyl-ACP -> 1,2-didodecanoyl-sn-glycerol 3-phosphate + ACP  (cytosol)
   Genes: WP_264379867.1

25. acyl-[acyl-carrier-protein] synthetase  (n-C14:1) (rxn08015_c0), EC 6.2.1.20
   tetradecenoate + ATP + ACP -> PPi + AMP + 2 H+ + Tetradecenoyl-ACP  (cytosol)
   Genes: RB604_RS04975 [WP_002558672.1]

26. 1-tetradec-7-enoyl-sn-glycerol 3-phosphate O-acyltransferase (n-C14:1) (rxn08085_c0), EC 2.3.1.51
   Tetradecenoyl-ACP + 1-tetradec-7-enoyl-sn-glycerol 3-phosphate + H+ -> ACP + 1,2-ditetradec-7-enoyl-sn-glycerol 3-phosphate  (cytosol)
   Genes: WP_264379867.1

27. CDP-diacylglycerol synthetase (n-C14:1) (rxn08308_c0), EC 2.7.7.41
   CTP + 1,2-ditetradec-7-enoyl-sn-glycerol 3-phosphate -> CDP-1,2-ditetradec-7-enoylglycerol + PPi + H+  (cytosol)
   Genes: WP_264380655.1

28. Phosphatidylserine syntase (n-C14:1) (rxn09207_c0), EC 2.7.8.8
   L-Serine + CDP-1,2-ditetradec-7-enoylglycerol -> CMP + 2 H+ + phosphatidylserine ditetradec-7-enoyl  (cytosol)
   Genes: WP_005925949.1

29. Phosphatidylserine decarboxylase (n-C14:1) (rxn09199_c0), EC 4.1.1.65
   phosphatidylserine ditetradec-7-enoyl + 2 H+ -> phosphatidylethanolamine ditetradec-7-enoyl + CO2  (cytosol)
   Genes: RB604_RS07795 [WP_025818970.1]

30. glycerol-3-phosphate acyltransferase (C14:1) (rxn08548_c0), EC 2.3.1.15
   2 H+ + Glycerol-3-phosphate + Tetradecenoyl-ACP -> ACP + 1-tetradec-7-enoyl-sn-glycerol 3-phosphate  (cytosol)
   Genes: RB604_RS04975 [WP_002558672.1]

31. CDP-diacylglycerol synthetase (n-C12:0) (rxn08306_c0), EC 2.7.7.41
   CTP + 1,2-didodecanoyl-sn-glycerol 3-phosphate -> CDP-1,2-didodecanoylglycerol + PPi + H+  (cytosol)
   Genes: WP_264380655.1

32. Phosphatidylserine syntase (n-C12:0) (rxn09205_c0), EC 2.7.8.8
   L-Serine + CDP-1,2-didodecanoylglycerol -> CMP + 2 H+ + phosphatidylserine didodecanoyl  (cytosol)
   Genes: WP_005925949.1

33. Phosphatidylserine decarboxylase (n-C12:0) (rxn09197_c0), EC 4.1.1.65
   phosphatidylserine didodecanoyl + 2 H+ -> phosphatidylethanolamine didodecanoyl + CO2  (cytosol)
   Genes: RB604_RS07795 [WP_025818970.1]

34. glycerol-3-phosphate acyltransferase (C12:0) (rxn08546_c0), EC 2.3.1.15
   Glycerol-3-phosphate + Dodecanoyl-ACP -> ACP + 1-dodecanoyl-sn-glycerol 3-phosphate  (cytosol)
   Genes: RB604_RS04975 [WP_002558672.1]

35. CDP-diacylglycerol synthetase (n-C16:1) (rxn08310_c0), EC 2.7.7.41
   1,2-dihexadec-9-enoyl-sn-glycerol 3-phosphate + CTP -> PPi + H+ + CDP-1,2-dihexadec-9-enoylglycerol  (cytosol)
   Genes: WP_264380655.1

36. Phosphatidylserine syntase (n-C16:1) (rxn09209_c0), EC 2.7.8.8
   CDP-1,2-dihexadec-9-enoylglycerol + L-Serine -> phosphatidylserine dihexadec-9-enoyl + CMP + 2 H+  (cytosol)
   Genes: WP_005925949.1

37. Phosphatidylserine decarboxylase (n-C16:1) (rxn09201_c0), EC 4.1.1.65
   2 H+ + phosphatidylserine dihexadec-9-enoyl -> phosphatidylethanolamine dihexadec-9enoyl + CO2  (cytosol)
   Genes: RB604_RS07795 [WP_025818970.1]

38. DNA replication (rxn13783_c0)
   -> DNA replication  (cytosol)
   Genes: WP_224206414.1 or (WP_217739725.1 and dnaA [WP_005933520.1] and WP_021936396.1 and dnaE [WP_005925943.1] and gyrB [WP_007479204.1] and (WP_264379662.1 or WP_192972775.1) and priA [WP_005928947.1] and holA [WP_007481113.1] and (RB604_RS17925 [WP_259327047.1] or gyrA [WP_005931677.1]) and WP_005930939.1 and WP_005934551.1 and WP_264380340.1)

39. aminopeptidase (rxn12637_c0), EC 3.4.13.18
   gly-asp-L + H2O <-> Glycine + L-Aspartate  (cytosol)
   Genes: WP_264380463.1 or WP_130059640.1

40. Gly-Phe aminopeptidase (rxn12846_c0), EC 3.4.11.2
   Gly-Phe + H2O <-> L-Phenylalanine + Glycine  (cytosol)
   Genes: WP_264380463.1 or WP_130059640.1

41. aminopeptidase (rxn12641_c0), EC 3.4.13.18
   L-alanylglycine + H2O <-> L-Alanine + Glycine  (cytosol)
   Genes: WP_264380463.1 or WP_130059640.1

42. Gly-Try aminopeptidase (rxn12847_c0), EC 3.4.11.2
   Gly-Tyr + H2O <-> L-Tyrosine + Glycine  (cytosol)
   Genes: WP_264380463.1 or WP_130059640.1

43. aminopeptidase (rxn12646_c0), EC 3.4.13.18
   Gly-Gln + H2O <-> Glycine + L-Glutamine  (cytosol)
   Genes: WP_264380463.1 or WP_130059640.1

44. Gly-Cys aminopeptidase (rxn12844_c0), EC 3.4.11.2
   Gly-Cys + H2O <-> Glycine + L-Cysteine  (cytosol)
   Genes: WP_264380463.1 or WP_130059640.1

45. methionyl aminopeptidase (rxn12634_c0)
   gly-glu-L + H2O <-> L-Glutamate + Glycine  (cytosol)
   Genes: WP_264380463.1 or WP_130059640.1

46. 10-Formyltetrahydrofolate:L-glutamate ligase (ADP-forming) (rxn01210_c0), EC 6.3.2.12, 6.3.2.17
   10-Formyltetrahydrofolate + ATP + L-Glutamate -> 10-Formyl-THF-L-glutamate + ADP + Phosphate + H+  (cytosol)
   Genes: RB604_RS17355 [WP_005930958.1] and RB604_RS17355 [WP_005930958.1]

47. methionyl aminopeptidase (rxn12640_c0)
   ala-L-glu-L + H2O <-> L-Glutamate + L-Alanine  (cytosol)
   Genes: WP_264380463.1 or WP_130059640.1

48. methionyl aminopeptidase (rxn12644_c0)
   ala-L-Thr-L + H2O <-> L-Threonine + L-Alanine  (cytosol)
   Genes: WP_264380463.1 or WP_130059640.1

49. aminopeptidase (rxn12639_c0), EC 3.4.13.18
   Ala-Gln + H2O <-> L-Alanine + L-Glutamine  (cytosol)
   Genes: WP_264380463.1 or WP_130059640.1

50. aminopeptidase (rxn12633_c0), EC 3.4.13.18
   ala-L-asp-L + H2O <-> L-Alanine + L-Aspartate  (cytosol)
   Genes: WP_264380463.1 or WP_130059640.1

51. aminopeptidase (rxn12642_c0), EC 3.4.13.18
   Ala-His + H2O <-> L-Alanine + L-Histidine  (cytosol)
   Genes: WP_264380463.1 or WP_130059640.1

52. methionyl aminopeptidase (rxn12636_c0)
   met-L-ala-L + H2O + H+ <-> L-Alanine + L-Methionine  (cytosol)
   Genes: WP_264380463.1 or WP_130059640.1

53. UDP-N-acetylmuramate-alanine ligase (rxn11251_c0)
   ATP + L-Alanine + UDP-MurNAc -> H2O + ADP + Phosphate + UDP-N-acetylmuramoyl-L-alanine  (cytosol)

54. L-methionine:thioredoxin-disulfide S-oxidoreductase [L-methionine (R)-S-oxide-forming] (rxn07439_c0), EC 1.8.4.14
   H2O + L-Methionine + trdox <-> L-Methionine (R)-S-oxide + trdrd  (cytosol)
   Genes: msrC [WP_005923130.1]

55. O3-acetyl-L-serine:thiosulfate 2-amino-2-carboxyethyltransferase (reducing, L-cysteine-forming) (rxn05733_c0), EC 2.5.1.47, 2.5.1.49
   H2S2O3 + O-Acetyl-L-serine + trdrd -> Sulfite + Acetate + H+ + L-Cysteine + trdox  (cytosol)
   Genes: WP_264380481.1 or WP_224203577.1

56. peptide-methionine:thioredoxin-disulfide S-oxidoreductase (rxn07438_c0), EC 1.8.4.12
   Peptide-L-methionine + H2O + trdox <-> Peptide-L-methionine (R)-S-oxide + trdrd  (cytosol)
   Genes: WP_264379739.1

57. hydrogen peroxide reductase (thioredoxin) (rxn09296_c0), EC 1.11.1.-
   H2O2 + trdrd -> 2 H2O + trdox  (cytosol)
   Genes: bcp [WP_005924336.1]

58. aminopeptidase (rxn12635_c0), EC 3.4.13.18
   Gly-Met + H2O <-> Glycine + L-Methionine  (cytosol)
   Genes: WP_264380463.1 or WP_130059640.1

59. Gly-Leu aminopeptidase (rxn12845_c0), EC 3.4.11.2
   Gly-Leu + H2O <-> Glycine + L-Leucine  (cytosol)
   Genes: WP_264380463.1 or WP_130059640.1

60. methionyl aminopeptidase (rxn12645_c0)
   gly-asn-L + H2O <-> Glycine + L-Asparagine  (cytosol)
   Genes: WP_264380463.1 or WP_130059640.1

61. Sulfate adenyltransferase (rxn09240_c0)
   GTP + Sulfate + H2O + ATP -> GDP + APS + Phosphate + PPi + H+  (cytosol)
   Genes: cysN [WP_005923584.1] and cysD [WP_005923587.1]

62. O-Succinylbenzoyl-CoA 1,4-dihydroxy-2-naphthoate-lyase (rxn02898_c0), EC 4.1.3.36
   Succinylbenzoyl-CoA -> CoA + 1-4-Dihydroxy-2-naphthoate  (cytosol)
   Genes: menB [WP_005924083.1]

63. 1-tetradecanoyl-sn-glycerol 3-phosphate O-acyltransferase (n-C14:0) (rxn08084_c0), EC 2.3.1.51
   1-tetradecanoyl-sn-glycerol 3-phosphate + H+ + Myristoyl-ACP -> 1,2-ditetradecanoyl-sn-glycerol 3-phosphate + ACP  (cytosol)
   Genes: WP_264379867.1 or RB604_RS12085 [WP_005923789.1]

64. Lactose galactohydrolase (rxn00816_c0), EC 3.2.1.108, 3.2.1.23
   LACT + H2O <-> Galactose + D-Glucose  (cytosol)
   Genes: WP_264380004.1 or WP_264380044.1 or RB604_RS01350 [WP_224206463.1] or WP_264380390.1 or WP_264380048.1 or WP_005930129.1 or WP_264380626.1 or WP_264379954.1 or WP_264379586.1 or WP_264380699.1 or WP_264380629.1 or RB604_RS11095 [WP_021935852.1] or galB [WP_021937116.1] or WP_264380081.1 or WP_264380019.1 or WP_264380414.1 or WP_264379768.1 or WP_129648110.1 or WP_264380045.1 or WP_264380671.1 or WP_264380041.1 or WP_264380630.1 or WP_005925615.1 or WP_130058057.1 or WP_264380018.1 or WP_264379603.1 or RB604_RS11165 [WP_081504128.1] or WP_264379642.1 or WP_130059346.1 or WP_224203514.1 or WP_264380014.1 or WP_264380020.1 or WP_005933569.1 or WP_007478244.1 or WP_151873919.1

65. Maltodextrin glucosidase (maltopentaose) (rxn08934_c0)
   Maltopentaose + H2O <-> Maltotetraose + D-Glucose  (cytosol)
   Genes: WP_007480760.1 or WP_264380377.1

66. Maltodextrin glucosidase (maltohexaose) (rxn08935_c0)
   H2O + Maltohexaose <-> D-Glucose + Maltopentaose  (cytosol)
   Genes: WP_007480760.1 or WP_264380377.1

67. D-glucose aldose-ketose-isomerase (rxn00223_c0), EC 5.3.1.5
   D-Glucose <-> D-Fructose  (cytosol)
   Genes: WP_264379621.1

68. ATP:D-fructose 6-phosphotransferase (rxn00547_c0), EC 2.7.1.1, 2.7.1.4
   D-Fructose + ATP -> ADP + H+ + D-fructose-6-phosphate  (cytosol)
   Genes: RB604_RS19900 [WP_005929581.1] or WP_005927735.1

69. D-mannose-6-phosphate aldose-ketose-isomerase (rxn00559_c0), EC 5.3.1.8
   D-mannose-6-phosphate <-> D-fructose-6-phosphate  (cytosol)
   Genes: RB604_RS12365 [WP_005923634.1]

70. D-glucose-6-phosphate aldose-ketose-isomerase (rxn00558_c0), EC 5.3.1.9
   D-glucose-6-phosphate <-> D-fructose-6-phosphate  (cytosol)
   Genes: RB604_RS17760 [WP_005930707.1] or WP_224203413.1

71. Amylomaltase (maltohexaose) (rxn08129_c0), EC 2.4.1.25
   Maltose + Maltohexaose <-> Maltoheptaose + D-Glucose  (cytosol)
   Genes: WP_264380535.1

72. Maltodextrin phosphorylase (maltopentaose) (rxn08941_c0)
   Phosphate + Maltopentaose <-> Glucose-1-phosphate + Maltotetraose  (cytosol)
   Genes: WP_264380037.1 or RB604_RS16905 [WP_005931189.1]

73. 1,4-alpha-glucan-branching enzyme (rxn05740_c0)
   Glycogen + Phosphate <-> glycogen(n-1) + Glucose-1-phosphate  (cytosol)
   Genes: WP_264380037.1 or RB604_RS16905 [WP_005931189.1]

74. Maltodextrin phosphorylase (maltohexaose) (rxn08942_c0)
   Phosphate + Maltohexaose <-> Glucose-1-phosphate + Maltopentaose  (cytosol)
   Genes: WP_264380037.1 or RB604_RS16905 [WP_005931189.1]

75. diacylglycerol kinase (n-C14:1) (rxn08296_c0), EC 2.7.1.107
   1,2-Diacyl-sn-glycerol ditetradec-7-enoyl + ATP -> 1,2-ditetradec-7-enoyl-sn-glycerol 3-phosphate + ADP  (cytosol)
   Genes: RB604_RS13680 [WP_005932620.1]

76. anteisoheptadecanoyl-Diacylglycerol kinase (rxn10254_c0), EC 2.7.1.107
   1,2-Dianteisoheptadecanoyl-sn-glycerol + ATP <-> 1,2-dianteisoheptadecanoyl-sn-glycerol 3-phosphate + ADP  (cytosol)
   Genes: RB604_RS13680 [WP_005932620.1]

77. anteisoheptadecanoyl-phosphatidate cytidylyltransferase (rxn10221_c0), EC 2.7.7.41
   CTP + 1,2-dianteisoheptadecanoyl-sn-glycerol 3-phosphate -> PPi + H+ + CDP-1,2-dianteisoheptadecanoylglycerol  (cytosol)
   Genes: WP_264380655.1

78. anteisoheptadecanoyl-CDPdiacylglycerol-serine O-phosphatidyltransferase (rxn10227_c0), EC 2.7.8.8
   CDP-1,2-dianteisoheptadecanoylglycerol + L-Serine -> Dianteisoheptadecanoylphosphatidylserine + CMP + 2 H+  (cytosol)
   Genes: WP_005925949.1

79. anteisoheptadecanoyl-phosphatidylserine decarboxylase (rxn10233_c0), EC 4.1.1.65
   2 H+ + Dianteisoheptadecanoylphosphatidylserine -> Dianteisoheptadecanoylphosphatidylethanolamine + CO2  (cytosol)
   Genes: RB604_RS07795 [WP_025818970.1]

80. 6-methyl-trans-oct-2-enoyl-ACP:NAD+ oxidoreductase (A-specific) (rxn05434_c0), EC 1.3.1.0
   6-methyl-trans-oct-2-enoyl-ACP + NADH + H+ -> 6-methyl-octanoyl-ACP + NAD  (cytosol)
   Genes: RB604_RS08760 [WP_005925424.1]

81. Glycerophosphodiester phosphodiesterase (Glycerophosphoglycerol) (rxn08669_c0), EC 3.1.4.46
   Glycerophosphoglycerol + H2O -> Glycerol-3-phosphate + Glycerol + H+  (cytosol)
   Genes: WP_264379967.1 or WP_264379969.1 or RB604_RS12925 [WP_044094020.1] or RB604_RS18040 [WP_224203258.1]

82. Glycerophosphodiester phosphodiesterase (Glycerophosphoserine) (rxn08668_c0), EC 3.1.4.46
   Glycerophosphoserine + H2O <-> L-Serine + H+ + Glycerol-3-phosphate  (cytosol)
   Genes: WP_264379967.1 or WP_264379969.1 or RB604_RS12925 [WP_044094020.1] or RB604_RS18040 [WP_224203258.1]

83. isotetradecanoyl-CDPdiacylglycerol-serine O-phosphatidyltransferase (rxn10228_c0), EC 2.7.8.8
   CDP-1,2-diisotetradecanoylglycerol + L-Serine -> Diisotetradecanoylphosphatidylserine + CMP + 2 H+  (cytosol)
   Genes: WP_005925949.1

84. isotetradecanoyl-phosphatidylserine decarboxylase (rxn10234_c0), EC 4.1.1.65
   2 H+ + Diisotetradecanoylphosphatidylserine -> Diisotetradecanoylphosphatidylethanolamine + CO2  (cytosol)
   Genes: RB604_RS07795 [WP_025818970.1]

85. anteisopentadecanoyl-CDPdiacylglycerol-serine O-phosphatidyltransferase (rxn10230_c0), EC 2.7.8.8
   CDP-1,2-dianteisopentadecanoylglycerol + L-Serine -> Dianteisopentadecanoylphosphatidylserine + CMP + 2 H+  (cytosol)
   Genes: WP_005925949.1

86. anteisopentadecanoyl-phosphatidylserine decarboxylase (rxn10236_c0), EC 4.1.1.65
   2 H+ + Dianteisopentadecanoylphosphatidylserine -> Dianteisopentadecanoylphosphatidylethanolamine + CO2  (cytosol)
   Genes: RB604_RS07795 [WP_025818970.1]

87. isopentadecanoyl-CDPdiacylglycerol-serine O-phosphatidyltransferase (rxn10229_c0), EC 2.7.8.8
   CDP-1,2-diisopentadecanoylglycerol + L-Serine -> CMP + 2 H+ + Diisopentadecanoylphosphatidylserine  (cytosol)
   Genes: WP_005925949.1

88. isopentadecanoyl-phosphatidylserine decarboxylase (rxn10235_c0), EC 4.1.1.65
   Diisopentadecanoylphosphatidylserine + 2 H+ -> Diisopentadecanoylphosphatidylethanolamine + CO2  (cytosol)
   Genes: RB604_RS07795 [WP_025818970.1]

89. isoheptadecanoyl-CDPdiacylglycerol-serine O-phosphatidyltransferase (rxn10226_c0), EC 2.7.8.8
   CDP-1,2-diisoheptadecanoylglycerol + L-Serine -> Diisoheptadecanoylphosphatidylserine + CMP + 2 H+  (cytosol)
   Genes: WP_005925949.1

90. isoheptadecanoyl-phosphatidylserine decarboxylase (rxn10232_c0), EC 4.1.1.65
   2 H+ + Diisoheptadecanoylphosphatidylserine -> Diisoheptadecanoylphosphatidylethanolamine + CO2  (cytosol)
   Genes: RB604_RS07795 [WP_025818970.1]

91. Phosphatidylserine syntase (n-C18:1) (rxn09211_c0), EC 2.7.8.8
   L-Serine + CDP-1,2-dioctadec-11-enoylglycerol -> phosphatidylserine dioctadec-11-enoyl + CMP + 2 H+  (cytosol)
   Genes: WP_005925949.1

92. Phosphatidylserine decarboxylase (n-C18:1) (rxn09203_c0), EC 4.1.1.65
   2 H+ + phosphatidylserine dioctadec-11-enoyl -> phosphatidylethanolamine dioctadec-11-enoyl + CO2  (cytosol)
   Genes: RB604_RS07795 [WP_025818970.1]

93. Phosphatidylserine syntase (n-C16:0) (rxn09208_c0), EC 2.7.8.8
   L-Serine + CDP-1,2-dihexadecanoylglycerol -> CMP + 2 H+ + phosphatidylserine dihexadecanoyl  (cytosol)
   Genes: WP_005925949.1

94. Phosphatidylserine decarboxylase (n-C16:0) (rxn09200_c0), EC 4.1.1.65
   phosphatidylserine dihexadecanoyl + 2 H+ -> phosphatidylethanolamine dihexadecanoyl + CO2  (cytosol)
   Genes: RB604_RS07795 [WP_025818970.1]

95. glycerol-3-phosphate acyltransferase (C16:0) (rxn08549_c0), EC 2.3.1.15
   2 H+ + Glycerol-3-phosphate + Palmitoyl-ACP -> ACP + 1-hexadecanoyl-sn-glycerol 3-phosphate  (cytosol)
   Genes: RB604_RS04975 [WP_002558672.1]

96. 1-hexadecanoyl-sn-glycerol 3-phosphate O-acyltransferase (n-C16:0) (rxn08086_c0), EC 2.3.1.51
   Palmitoyl-ACP + 1-hexadecanoyl-sn-glycerol 3-phosphate + H+ -> ACP + 1,2-dihexadecanoyl-sn-glycerol 3-phosphate  (cytosol)
   Genes: WP_264379867.1

97. CDP-diacylglycerol synthetase (n-C16:0) (rxn08309_c0), EC 2.7.7.41
   CTP + 1,2-dihexadecanoyl-sn-glycerol 3-phosphate -> CDP-1,2-dihexadecanoylglycerol + PPi + H+  (cytosol)
   Genes: WP_264380655.1

98. palmitoyl-1-acylglycerol-3-phosphate O-acyltransferase (rxn10211_c0), EC 2.3.1.51
   Palmitoyl-CoA + 1-hexadecanoyl-sn-glycerol 3-phosphate -> CoA + 1,2-dihexadecanoyl-sn-glycerol 3-phosphate  (cytosol)
   Genes: WP_264379867.1

99. NADH dehydrogenase (menaquinone-8 & 0 protons) (rxn08971_c0), EC 1.6.5.3
   Menaquinone 8 + NADH + H+ -> Menaquinol 8 + NAD  (cytosol)
   Genes: WP_264379626.1

100. 12-methyl-trans-tetra-dec-2-enoyl-ACP:NAD+ oxidoreductase (A-specific) (rxn05437_c0), EC 1.3.1.0
   12-methyl-trans-tetra-dec-2-enoyl-ACP + NADH + H+ -> 12-methyl-tetra-decanoyl-ACP + NAD  (cytosol)
   Genes: RB604_RS08760 [WP_005925424.1]

101. Spermidine acetyltransferase (N8) (rxn09265_c0), EC 2.3.1.57
   Acetyl-CoA + Spermidine -> N8-Acetylspermidine + CoA + H+  (cytosol)
   Genes: RB604_RS14690 [WP_005932084.1]

102. 13-methyl-3-oxo-tetra-decanoyl-ACP:NADP+ oxidoreductase (rxn05401_c0), EC 1.1.1.0
   13-methyl-3-oxo-tetra-decanoyl-ACP + NADPH + H+ <-> 13-methyl-3-hydroxy-tetra-decanoyl-ACP + NADP  (cytosol)
   Genes: WP_005931580.1

103. ATP:L-selenomethione S-adenosyltransferase (rxn03264_c0), EC 2.5.1.6
   Selenomethionine + H2O + ATP -> Se-Adenosylselenomethionine + Phosphate + PPi + H+  (cytosol)
   Genes: WP_005927898.1

104. 8-methyl-3-oxo-nonanoyl-ACP:NADP+ oxidoreductase (rxn05418_c0), EC 1.1.1.0
   8-methyl-3-oxo-nonanoyl-ACP + NADPH + H+ <-> 8-methyl-3-hydroxy-nonanoyl-ACP + NADP  (cytosol)
   Genes: WP_005931580.1

105. NAD kinase (dTTP) (rxn10060_c0), EC 2.7.1.23
   TTP + NAD -> dTDP + NADP + H+  (cytosol)
   Genes: RB604_RS00360 [WP_005933699.1]

106. palmitoyl-lipoteichoic acid synthesis (n=24), linked, N-acetylglucosamine substituted (rxn10307_c0), EC 2.7.8.-
   Palmitoyllipoteichoic acid (n=24), linked, unsubstituted + 24 UDP-N-acetylglucosamine <-> Palmitoyllipoteichoic acid (n=24), linked, N-acetyl-D-glucosamine + 24 UDP  (cytosol)
   Genes: WP_004312627.1 or WP_005929871.1

107. methionyl aminopeptidase (rxn12638_c0)
   gly-pro-L + H2O -> L-Proline + Glycine  (cytosol)
   Genes: WP_264380463.1 or WP_130059640.1

108. FACOAL150(anteiso) (rxn05248_c0), EC 6.2.1.3
   fa4 + ATP + CoA -> fa4coa + PPi + AMP  (cytosol)
   Genes: WP_007479085.1 or WP_224203538.1 or RB604_RS13370 [WP_005923101.1] or WP_005932357.1 or WP_005933546.1

109. anteisopentadecanoyl-1-acylglycerol-3-phosphate O-acyltransferase (rxn10218_c0), EC 2.3.1.51
   1-anteisopentadecanoyl-sn-glycerol 3-phosphate + fa4coa -> CoA + H+ + 1,2-dianteisopentadecanoyl-sn-glycerol 3-phosphate  (cytosol)
   Genes: WP_264379867.1

110. anteisopentadecanoyl-phosphatidate cytidylyltransferase (rxn10224_c0), EC 2.7.7.41
   1,2-dianteisopentadecanoyl-sn-glycerol 3-phosphate + CTP -> PPi + H+ + CDP-1,2-dianteisopentadecanoylglycerol  (cytosol)
   Genes: WP_264380655.1

111. anteisopentadecanoyl-Diacylglycerol kinase (rxn10257_c0), EC 2.7.1.107
   1,2-Dianteisopentadecanoyl-sn-glycerol + ATP <-> ADP + 1,2-dianteisopentadecanoyl-sn-glycerol 3-phosphate  (cytosol)
   Genes: RB604_RS13680 [WP_005932620.1]

112. UDP-N-acetyl-D-mannosaminuronic acid transferase (rxn08045_c0)
   UDP-N-acetyl-D-mannosaminouronate + Undecaprenyl diphospho N-acetyl-glucosamine <-> Undecaprenyl-diphospho-N-acetylglucosamine-N-acetylmannosaminuronate + UDP  (cytosol)
   Genes: WP_005929917.1

113. N-Acetyl-D-glucosamine(anhydrous)N-Acetylmuramyl-tetrapeptide beta -1,4-N-acetylglucosaminidase (rxn08078_c0)
   N-Acetyl-D-glucosamine(anhydrous)N-Acetylmuramyl-tetrapeptide + H2O <-> N-Acetyl-D-glucosamine + 1,6-anhydrous-N-Acetylmuramyl-tetrapeptide  (cytosol)
   Genes: WP_264379660.1 or RB604_RS00910 [WP_005934013.1]

114. anhydrous-N-Acetylmuramyl-tetrapeptide amidase (rxn08124_c0)
   H2O + 1,6-anhydrous-N-Acetylmuramyl-tetrapeptide <-> L-alanine-D-glutamate-meso-2,6-diaminoheptanedioate-D-alanine + 1,6-anhydrous-N-Acetylmuramate  (cytosol)
   Genes: RB604_RS14440 [WP_007480831.1] or WP_085930825.1

115. N-Acetyl-D-glucosamine(anhydrous)N-Acetylmuramyl-tetrapeptide amidase (rxn08076_c0)
   H2O + N-Acetyl-D-glucosamine(anhydrous)N-Acetylmuramyl-tetrapeptide <-> L-alanine-D-glutamate-meso-2,6-diaminoheptanedioate-D-alanine + N-Acetyl-D-glucosamine(anhydrous)N-Acetylmuramic acid  (cytosol)
   Genes: RB604_RS14440 [WP_007480831.1] or WP_085930825.1

116. N-Acetyl-D-glucosamine(anhydrous)N-Acetylmuramyl-tripeptide amidase (rxn08073_c0)
   N-Acetyl-D-glucosamine(anhydrous)N-Acetylmuramyl-tripeptide + H2O <-> L-alanine-D-glutamate-meso-2,6-diaminoheptanedioate + N-Acetyl-D-glucosamine(anhydrous)N-Acetylmuramic acid  (cytosol)
   Genes: RB604_RS14440 [WP_007480831.1] or WP_085930825.1

117. anhydrous-N-Acetylmuramyl-tripeptide amidase (rxn08123_c0)
   1,6-anhydrous-N-Acetylmuramyl-tripeptide + H2O <-> 1,6-anhydrous-N-Acetylmuramate + L-alanine-D-glutamate-meso-2,6-diaminoheptanedioate  (cytosol)
   Genes: RB604_RS14440 [WP_007480831.1] or WP_085930825.1

118. isopentadecanoyl-Diacylglycerol kinase (rxn10256_c0), EC 2.7.1.107
   1,2-Diisopentadecanoyl-sn-glycerol + ATP <-> 1,2-diisopentadecanoyl-sn-glycerol 3-phosphate + ADP  (cytosol)
   Genes: RB604_RS13680 [WP_005932620.1]

119. isopentadecanoyl-phosphatidate cytidylyltransferase (rxn10223_c0), EC 2.7.7.41
   CTP + 1,2-diisopentadecanoyl-sn-glycerol 3-phosphate -> PPi + H+ + CDP-1,2-diisopentadecanoylglycerol  (cytosol)
   Genes: WP_264380655.1

120. anteisopentadecanoyl-lipoteichoic acid synthesis (n=24), linked, N-acetylglucosamine substituted (rxn10314_c0), EC 2.7.8.-
   Anteisopentadecanoyllipoteichoic acid (n=24), linked, unsubstituted + 24 UDP-N-acetylglucosamine <-> Anteisopentadecanoyllipoteichoic acid (n=24), linked, N-acetyl-D-glucosamine + 24 UDP  (cytosol)
   Genes: WP_004312627.1 or WP_005929871.1

121. 8-methyl-trans-dec-2-enoyl-ACP:NAD+ oxidoreductase (A-specific) (rxn05435_c0), EC 1.3.1.0
   8-methyl-trans-dec-2-enoyl-ACP + NADH + H+ -> 8-methyl-decanoyl-ACP + NAD  (cytosol)
   Genes: RB604_RS08760 [WP_005925424.1]

122. diacylglycerol kinase (n-C18:1) (rxn08300_c0), EC 2.7.1.107
   1,2-Diacyl-sn-glycerol dioctadec-11-enoyl + ATP <-> 1,2-dioctadec-11-enoyl-sn-glycerol 3-phosphate + ADP  (cytosol)
   Genes: RB604_RS13680 [WP_005932620.1]

123. CDP-diacylglycerol synthetase (n-C18:1) (rxn08312_c0), EC 2.7.7.41
   CTP + 1,2-dioctadec-11-enoyl-sn-glycerol 3-phosphate -> CDP-1,2-dioctadec-11-enoylglycerol + PPi + H+  (cytosol)
   Genes: WP_264380655.1

124. diacylglycerol kinase (n-C16:0) (rxn08297_c0), EC 2.7.1.107
   1,2-Diacyl-sn-glycerol dihexadecanoyl + ATP -> 1,2-dihexadecanoyl-sn-glycerol 3-phosphate + ADP  (cytosol)
   Genes: RB604_RS13680 [WP_005932620.1]

125. 14-methyl-trans-pentadec-2-enoyl-ACP:NAD+ oxidoreductase (A-specific) (rxn05450_c0), EC 1.3.1.0
   14-methyl-trans-pentadec-2-enoyl-ACP + NADH + H+ -> 14-methyl-pentadecanoyl-ACP + NAD  (cytosol)
   Genes: RB604_RS08760 [WP_005925424.1]

126. 4-methyl-3-oxo-pentanoyl-ACP:NADP+ oxidoreductase (rxn05410_c0), EC 1.1.1.0
   4-methyl-3-oxo-pentanoyl-ACP + NADPH + H+ <-> 4-methyl-3-hydroxy-pentanoyl-ACP + NADP  (cytosol)
   Genes: WP_005931580.1

127. 13-methyl-trans-tetra-dec-2-enoyl-ACP:NAD+ oxidoreductase (A-specific) (rxn05443_c0), EC 1.3.1.0
   13-methyl-trans-tetra-dec-2-enoyl-ACP + NADH + H+ -> 13-methyl-tetra-decanoyl-ACP + NAD  (cytosol)
   Genes: RB604_RS08760 [WP_005925424.1]

128. 10-methyl-3-oxo-undecanoyl-ACP:NADP+ oxidoreductase (rxn05422_c0), EC 1.1.1.0
   10-methyl-3-oxo-undecanoyl-ACP + NADPH + H+ <-> 10-methyl-3-hydroxy-undecanoyl-ACP + NADP  (cytosol)
   Genes: WP_005931580.1

129. 5-methyl-3-oxo-hexanoyl-ACP:NADP+ oxidoreductase (rxn05385_c0), EC 1.1.1.0
   5-methyl-3-oxo-hexanoyl-ACP + NADPH + H+ <-> NADP + 5-methyl-3-hydroxy-hexanoyl-ACP  (cytosol)
   Genes: WP_005931580.1